# Biosynthesis of secondary metabolites - Spirosoma sp. KCTC 42546 (part 3 of 3)
KEGG pathway spik01110
Organism: Spirosoma sp. KCTC 42546 (Prokaryotes > Bacteria > Bacteroidota > Spirosoma)
Derived from the reference map by orthology, which does not show that the pathway is active here.
Only part of this genome's gene assignments is listed here.

## Further reactions
  D-Ribulose 5-phosphate <=> D-Xylulose 5-phosphate (R01529, EC 5.1.3.1). Catalysed by ribulose-phosphate 3-epimerase: EXU85_13940.
  2-Polyprenyl-6-methoxy-1,4-benzoquinone <=> 2-Polyprenyl-3-methyl-6-methoxy-1,4-benzoquinone. 2-Polyprenyl-6-methoxy-1,4-benzoquinone + S-Adenosyl-L-methionine <=> 2-Polyprenyl-3-methyl-6-methoxy-1,4-benzoquinone + S-Adenosyl-L-homocysteine (R08774). Catalysed by demethylmenaquinone methyltransferase / 2-methoxy-6-polyprenyl-1,4-benzoquinol methylase: ubiE.
  D-Fructose 6-phosphate <=> D-Fructose 1,6-bisphosphate. ATP + D-Fructose 6-phosphate <=> ADP + D-Fructose 1,6-bisphosphate (R00756, EC 2.7.1.11). Catalysed by 6-phosphofructokinase 1: pfkA (EXU85_25895).
  D-Fructose 1,6-bisphosphate <=> Glycerone phosphate + D-Glyceraldehyde 3-phosphate (R01068, EC 4.1.2.13). Catalysed by fructose-bisphosphate aldolase, class II: fbaA (EXU85_28355).
  D-Glyceraldehyde 3-phosphate <=> Glycerone phosphate (R01015, EC 5.3.1.1). Catalysed by triosephosphate isomerase (TIM): EXU85_34230.
  D-Glyceraldehyde 3-phosphate <=> 3-Phospho-D-glyceroyl phosphate. D-Glyceraldehyde 3-phosphate + Orthophosphate + NAD+ <=> 3-Phospho-D-glyceroyl phosphate + NADH + H+ (R01061, EC 1.2.1.12). Catalysed by glyceraldehyde 3-phosphate dehydrogenase (phosphorylating): gap (EXU85_16910), EXU85_26140.
  D-Glyceraldehyde 3-phosphate + D-Fructose 6-phosphate <=> D-Erythrose 4-phosphate + D-Xylulose 5-phosphate. D-Fructose 6-phosphate + D-Glyceraldehyde 3-phosphate <=> D-Erythrose 4-phosphate + D-Xylulose 5-phosphate (R01067, EC 2.2.1.1). Catalysed by transketolase: EXU85_10890, EXU85_10905, EXU85_13905, EXU85_13920, EXU85_15185, EXU85_15190, tkt (EXU85_16115), EXU85_19000, EXU85_19010, EXU85_32610, EXU85_32615.
  D-Glyceraldehyde 3-phosphate + Sedoheptulose 7-phosphate <=> D-Xylulose 5-phosphate + D-Ribose 5-phosphate. Sedoheptulose 7-phosphate + D-Glyceraldehyde 3-phosphate <=> D-Ribose 5-phosphate + D-Xylulose 5-phosphate (R01641, EC 2.2.1.1). Catalysed by transketolase: EXU85_10890, EXU85_10905, EXU85_13905, EXU85_13920, EXU85_15185, EXU85_15190, tkt, EXU85_19000, EXU85_19010, EXU85_32610, EXU85_32615.
  D-Ribose 5-phosphate <=> 5-Phospho-alpha-D-ribose 1-diphosphate. ATP + D-Ribose 5-phosphate <=> AMP + 5-Phospho-alpha-D-ribose 1-diphosphate (R01049, EC 2.7.6.1). Catalysed by ribose-phosphate pyrophosphokinase: EXU85_18200.
  D-Ribose 5-phosphate <=> D-Ribulose 5-phosphate (R01056, EC 5.3.1.6). Catalysed by ribose 5-phosphate isomerase B: rpiB (EXU85_13240).
  D-Glyceraldehyde 3-phosphate + Sedoheptulose 7-phosphate <=> D-Erythrose 4-phosphate + D-Fructose 6-phosphate. Sedoheptulose 7-phosphate + D-Glyceraldehyde 3-phosphate <=> D-Erythrose 4-phosphate + D-Fructose 6-phosphate (R08575, EC 2.2.1.2). Catalysed by transaldolase: fsa (EXU85_09505).
  D-Fructose 6-phosphate <=> D-Fructose 1,6-bisphosphate. D-Fructose 1,6-bisphosphate + H2O <=> D-Fructose 6-phosphate + Orthophosphate (R00762, EC 3.1.3.11). Catalysed by fructose-1,6-bisphosphatase I: EXU85_21150.
  2-Oxoadipate <=> Glutaryl-CoA. 2-Oxoadipate + CoA + NAD+ <=> Glutaryl-CoA + CO2 + NADH + H+ (R01933, EC 1.2.1.-). Catalysed by dihydrolipoyl dehydrogenase: lpdA; 2-oxoglutarate dehydrogenase E2 component (dihydrolipoamide succinyltransferase): EXU85_11585, odhB.
  Glutaryl-CoA <=> Crotonoyl-CoA. Glutaryl-CoA + Electron-transferring flavoprotein <=> Crotonoyl-CoA + Reduced electron-transferring flavoprotein + CO2 (R02488, EC 1.3.8.6). Catalysed by glutaryl-CoA dehydrogenase: EXU85_11160.
  Deacetylcephalosporin C <=> Cephalosporin C. Cephalosporin C + H2O <=> Deacetylcephalosporin C + Acetate (R03062, EC 3.1.1.41). Catalysed by cephalosporin-C deacetylase: EXU85_16730.
  Indole <=> L-Tryptophan. L-Serine + Indole <=> L-Tryptophan + H2O (R00674, EC 4.2.1.20). Catalysed by tryptophan synthase alpha chain: EXU85_34970; tryptophan synthase beta chain: trpB.
  S-Adenosyl-L-methionine <=> S-Adenosylmethioninamine. S-Adenosyl-L-methionine + H+ <=> S-Adenosylmethioninamine + CO2 (R00178, EC 4.1.1.50). Catalysed by S-adenosylmethionine decarboxylase: EXU85_10370.
  L-Arginine <=> L-Citrulline. L-Arginine + H2O <=> L-Citrulline + Ammonia (R00552, EC 3.5.3.6). Catalysed by arginine deiminase: EXU85_29270.
  L-Arginine <=> Agmatine. L-Arginine <=> Agmatine + CO2 (R00566, EC 4.1.1.19). Catalysed by arginine decarboxylase: EXU85_34675.
  Agmatine <=> N-Carbamoylputrescine. Agmatine + H2O <=> N-Carbamoylputrescine + Ammonia (R01416, EC 3.5.3.12). Catalysed by agmatine deiminase: EXU85_10580.
  Agmatine <=> N1-[(S)-3-amino-3-carboxypropyl]agmatine. N1-[(S)-3-amino-3-carboxypropyl]agmatine + NADP+ + H2O <=> Agmatine + L-Aspartate 4-semialdehyde + NADPH + H+ (R13291, EC 1.5.1.55). Catalysed by carboxyaminopropylagmatine dehydrogenase: EXU85_27710.
  N1-[(S)-3-amino-3-carboxypropyl]agmatine <=> N1-(3-Aminopropyl)agmatine. N1-[(S)-3-amino-3-carboxypropyl]agmatine <=> N1-(3-Aminopropyl)agmatine + CO2 (R13284, EC 4.1.1.127). Catalysed by carboxyaminopropylagmatine decarboxylase: nspC (EXU85_27690).
  Propanoyl-CoA <=> (S)-Methylmalonyl-CoA. ATP + Propanoyl-CoA + HCO3- <=> ADP + Orthophosphate + (S)-Methylmalonyl-CoA (R01859, EC 6.4.1.3). Catalysed by propionyl-CoA carboxylase beta subunit: EXU85_12895.
  Prephenate <=> 3-(4-Hydroxyphenyl)pyruvate. Prephenate + NAD+ <=> 3-(4-Hydroxyphenyl)pyruvate + CO2 + NADH + H+ (R01728, EC 1.3.1.12). Catalysed by prephenate dehydrogenase: EXU85_33155.
  Isocitrate <=> Oxalosuccinate. Isocitrate + NADP+ <=> Oxalosuccinate + NADPH + H+ (R01899, EC 1.1.1.42). Catalysed by isocitrate dehydrogenase: EXU85_31980.
  Oxalosuccinate <=> 2-Oxoglutarate. Oxalosuccinate <=> 2-Oxoglutarate + CO2 (R00268, EC 1.1.1.42). Catalysed by isocitrate dehydrogenase: EXU85_31980.
  (S)-Malate <=> Oxaloacetate. (S)-Malate + Quinone <=> Oxaloacetate + Hydroquinone (R00361, EC 1.1.5.4). Catalysed by malate dehydrogenase (quinone): EXU85_13345.
  (S)-Malate <=> Fumarate. (S)-Malate <=> Fumarate + H2O (R01082, EC 4.2.1.2). Catalysed by fumarate hydratase, class II: fumC (EXU85_13280).
  D-Glucose 1-phosphate <=> ADP-glucose. ADP-glucose + H2O <=> AMP + D-Glucose 1-phosphate (R00951, EC 3.6.1.21). Catalysed by ADP-sugar diphosphatase: EXU85_01600.
  D-Glucose 1-phosphate <=> alpha-D-Glucose 6-phosphate (R00959, EC 5.4.2.2). Catalysed by phosphoglucomutase: EXU85_09700.
  alpha-D-Glucose 6-phosphate <=> beta-D-Glucose 6-phosphate (R02739, EC 5.3.1.9). Catalysed by glucose-6-phosphate isomerase: EXU85_23860.
  beta-D-Glucose 6-phosphate <=> D-Glucono-1,5-lactone 6-phosphate. beta-D-Glucose 6-phosphate + NADP+ <=> D-Glucono-1,5-lactone 6-phosphate + NADPH + H+ (R02736, EC 1.1.1.363, 1.1.1.49). Catalysed by glucose-6-phosphate 1-dehydrogenase: zwf (EXU85_13255).
  D-Glucono-1,5-lactone 6-phosphate <=> 6-Phospho-D-gluconate. D-Glucono-1,5-lactone 6-phosphate + H2O <=> 6-Phospho-D-gluconate (R02035, EC 3.1.1.31). Catalysed by 6-phosphogluconolactonase: pgl (EXU85_13265); 6-phosphogluconolactonase: EXU85_01535, EXU85_14570.
  6-Phospho-D-gluconate <=> D-Ribulose 5-phosphate. 6-Phospho-D-gluconate + NADP+ <=> D-Ribulose 5-phosphate + CO2 + NADPH + H+ (R01528, EC 1.1.1.44). Catalysed by 6-phosphogluconate dehydrogenase: gnd (EXU85_13620), gnd (EXU85_30635).
  6-Phospho-D-gluconate <=> D-Ribulose 5-phosphate. 6-Phospho-D-gluconate + NAD+ <=> D-Ribulose 5-phosphate + CO2 + NADH + H+ (R10221, EC 1.1.1.343). Catalysed by 6-phosphogluconate dehydrogenase: gnd.
  beta-D-Glucose 6-phosphate <=> D-Glucono-1,5-lactone 6-phosphate. beta-D-Glucose 6-phosphate + NAD+ <=> D-Glucono-1,5-lactone 6-phosphate + NADH + H+ (R10907, EC 1.1.1.363). Catalysed by glucose-6-phosphate 1-dehydrogenase: zwf.
  alpha-D-Glucose 6-phosphate <=> beta-D-Fructose 6-phosphate (R02740, EC 5.3.1.9). Catalysed by glucose-6-phosphate isomerase: EXU85_23860.
  alpha-D-Glucose 6-phosphate <=> D-Fructose 6-phosphate (R13199, EC 5.3.1.9). Catalysed by glucose-6-phosphate isomerase: EXU85_23860.
  D-Glucose 1-phosphate <=> D-Glucose 6-phosphate (R08639, EC 5.4.2.2). Catalysed by phosphoglucomutase: EXU85_09700.
  D-Glucose 6-phosphate <=> D-Glucose. ATP + D-Glucose <=> ADP + D-Glucose 6-phosphate (R00299, EC 2.7.1.2). Catalysed by glucokinase: EXU85_00125, EXU85_08220, EXU85_13850, EXU85_21310.
  D-Glucono-1,5-lactone <=> D-Gluconic acid. D-Glucono-1,5-lactone + H2O <=> D-Gluconic acid (R01519, EC 3.1.1.17). Catalysed by gluconolactonase: EXU85_00350, EXU85_07790, EXU85_26400, EXU85_30380.
  D-Gluconic acid <=> 6-Phospho-D-gluconate. ATP + D-Gluconic acid <=> ADP + 6-Phospho-D-gluconate (R01737, EC 2.7.1.12). Catalysed by gluconokinase: EXU85_24890.
  D-Glucose <=> D-Glucono-1,5-lactone. D-Glucose + Ubiquinone <=> D-Glucono-1,5-lactone + Ubiquinol (R06620, EC 1.1.5.2). Catalysed by quinoprotein glucose dehydrogenase: EXU85_02005, EXU85_03055, EXU85_10625, EXU85_10645, EXU85_14025, EXU85_15145, EXU85_21305, EXU85_22885, EXU85_26680, EXU85_30280.
  D-Glucose 6-phosphate <=> D-Fructose 6-phosphate (R00771, EC 5.3.1.9). Catalysed by glucose-6-phosphate isomerase: EXU85_23860.
  1D-myo-Inositol 3-phosphate <=> myo-Inositol. 1D-myo-Inositol 3-phosphate + H2O <=> myo-Inositol + Orthophosphate (R01187, EC 3.1.3.25). Catalysed by myo-inositol-1(or 4)-monophosphatase: EXU85_16230.
  myo-Inositol <=> 2,4,6/3,5-Pentahydroxycyclohexanone. myo-Inositol + NAD+ <=> 2,4,6/3,5-Pentahydroxycyclohexanone + NADH + H+ (R01183, EC 1.1.1.18). Catalysed by myo-inositol 2-dehydrogenase / D-chiro-inositol 1-dehydrogenase: EXU85_33580.
  Starch <=> D-Glucose 1-phosphate. Starch + Orthophosphate <=> Amylose + D-Glucose 1-phosphate (R02111, EC 2.4.1.1). Catalysed by glycogen phosphorylase: glgP (EXU85_02315); 4-alpha-glucanotransferase: malQ (EXU85_00245).
  Starch <=> Maltose + Dextrin. Starch <=> Dextrin + Maltose (R02112, EC 3.2.1.1). Catalysed by alpha-amylase: EXU85_13935, EXU85_28115; maltose alpha-D-glucosyltransferase / alpha-amylase: treS (EXU85_02580), EXU85_27865.
  Maltodextrin <=> Maltose. Maltodextrin + H2O <=> Maltose (R11262, EC 3.2.1.1). Catalysed by alpha-amylase: EXU85_13935, EXU85_28115; maltose alpha-D-glucosyltransferase / alpha-amylase: treS, EXU85_27865.
  alpha,alpha-Trehalose <=> D-Glucose. alpha,alpha-Trehalose + H2O <=> 2 D-Glucose (R00010, EC 3.2.1.28). Catalysed by alpha,alpha-trehalase: treF (EXU85_02585), treA (EXU85_31865).
  L-Homoserine <=> O-Succinyl-L-homoserine. Succinyl-CoA + L-Homoserine <=> CoA + O-Succinyl-L-homoserine (R01777, EC 2.3.1.46). Catalysed by homoserine O-acetyltransferase/O-succinyltransferase: EXU85_03970, EXU85_04955, metX (EXU85_28670).
  O-Succinyl-L-homoserine <=> Succinate + L-Cystathionine. O-Succinyl-L-homoserine + L-Cysteine <=> L-Cystathionine + Succinate (R03260, EC 2.5.1.48). Catalysed by cystathionine gamma-synthase: EXU85_07190, EXU85_12355.
  Succinate <=> Succinyl-CoA. ATP + Succinate + CoA <=> ADP + Orthophosphate + Succinyl-CoA (R00405, EC 6.2.1.5). Catalysed by succinyl-CoA synthetase alpha subunit: sucD (EXU85_07655); succinyl-CoA synthetase beta subunit: sucC (EXU85_10930).
  Succinate <=> Fumarate. Quinone + Succinate <=> Hydroquinone + Fumarate (R02164, EC 1.3.5.1). Catalysed by succinate dehydrogenase flavoprotein subunit: EXU85_01060; succinate dehydrogenase iron-sulfur subunit: EXU85_01065.
  L-Threonine <=> Glycine. L-Threonine <=> Glycine + Acetaldehyde (R00751, EC 4.1.2.48). Catalysed by threonine aldolase: EXU85_01165, EXU85_18080.
  L-Threonine <=> 2-Oxobutanoate. L-Threonine <=> 2-Oxobutanoate + Ammonia (R00996, EC 4.3.1.19). Catalysed by threonine dehydratase: ilvA.
  Links Echinenone and 3'-Hydroxyechinenone. Echinenone + 2 Reduced ferredoxin + H+ + Oxygen <=> 3'-Hydroxyechinenone + 2 Oxidized ferredoxin + H2O (R07561, EC 1.14.15.24). Catalysed by beta-carotene 3-hydroxylase: EXU85_01455.
  Links 3'-Hydroxyechinenone and Adonixanthin. 3'-Hydroxyechinenone + 2 Reduced ferredoxin + H+ + Oxygen <=> Adonixanthin + 2 Oxidized ferredoxin + H2O (R07569, EC 1.14.15.24). Catalysed by beta-carotene 3-hydroxylase: EXU85_01455.
  Echinenone <=> 3-Hydroxyechinenone. Echinenone + 2 Reduced ferredoxin + H+ + Oxygen <=> 3-Hydroxyechinenone + 2 Oxidized ferredoxin + H2O (R07562, EC 1.14.15.24). Catalysed by beta-carotene 3-hydroxylase: EXU85_01455.
  3-Hydroxyechinenone <=> Adonixanthin. 3-Hydroxyechinenone + 2 Reduced ferredoxin + H+ + Oxygen <=> Adonixanthin + 2 Oxidized ferredoxin + H2O (R07570, EC 1.14.15.24). Catalysed by beta-carotene 3-hydroxylase: EXU85_01455.
  Penicillin <=> 6-Aminopenicillanate. Penicillin + H2O <=> Carboxylate + 6-Aminopenicillanate (R02170, EC 3.5.1.11). Catalysed by penicillin G amidase: EXU85_01240, EXU85_30465.
  Penicillin <=> Penicilloic acid. Penicillin + H2O <=> Penicilloic acid (R06363, EC 3.5.2.6). Catalysed by beta-lactamase class A: bla (EXU85_07185), EXU85_07195, EXU85_07750, bla (EXU85_17885), bla (EXU85_23955).
  Fe-coproporphyrin III <=> Coproporphyrin III. Fe-coproporphyrin III + 2 H+ <=> Coproporphyrin III + Fe2+ (R11329, EC 4.99.1.9). Catalysed by protoporphyrin/coproporphyrin ferrochelatase: EXU85_09155.
  Aminofructose 6-phosphate <=> Iminoerythrose 4-phosphate. Aminofructose 6-phosphate + D-Ribose 5-phosphate <=> Iminoerythrose 4-phosphate + Sedoheptulose 7-phosphate (R06590, EC 2.2.1.1). Catalysed by transketolase: EXU85_10890, EXU85_10905, EXU85_13905, EXU85_13920, EXU85_15185, EXU85_15190, tkt, EXU85_19000, EXU85_19010, EXU85_32610, EXU85_32615.
  AMP <=> ADP. ATP + AMP <=> 2 ADP (R00127, EC 2.7.4.3). Catalysed by adenylate kinase: EXU85_33765.
  IMP <=> 1-(5'-Phosphoribosyl)-5-formamido-4-imidazolecarboxamide. IMP + H2O <=> 1-(5'-Phosphoribosyl)-5-formamido-4-imidazolecarboxamide (R01127, EC 3.5.4.10). Catalysed by phosphoribosylaminoimidazolecarboxamide formyltransferase / IMP cyclohydrolase: purH (EXU85_00285).
  IMP <=> Xanthosine 5'-phosphate. IMP + NAD+ + H2O <=> Xanthosine 5'-phosphate + NADH + H+ (R01130, EC 1.1.1.205). Catalysed by IMP dehydrogenase: guaB (EXU85_10230).
  Xanthosine 5'-phosphate <=> Xanthine. Xanthosine 5'-phosphate + Diphosphate <=> Xanthine + 5-Phospho-alpha-D-ribose 1-diphosphate (R02142, EC 2.4.2.8). Catalysed by hypoxanthine phosphoribosyltransferase: hpt (EXU85_01075).
  Xanthosine 5'-phosphate <=> Xanthosine. Xanthosine 5'-phosphate + H2O <=> Xanthosine + Orthophosphate (R02719, EC 3.1.3.5). Catalysed by 5'-nucleotidase: EXU85_11580, EXU85_27290; 5'/3'-nucleotidase: surE (EXU85_20870).
  Xanthosine <=> Xanthine. Xanthosine + Orthophosphate <=> Xanthine + alpha-D-Ribose 1-phosphate (R02297, EC 2.4.2.1). Catalysed by purine-nucleoside phosphorylase: EXU85_23490.
  L-Asparagine <=> L-Aspartate. L-Asparagine + H2O <=> L-Aspartate + Ammonia (R00485, EC 3.5.1.1). Catalysed by L-asparaginase: EXU85_16645.
  Sulfate <=> Adenylyl sulfate. ATP + Sulfate <=> Diphosphate + Adenylyl sulfate (R00529, EC 2.7.7.4). Catalysed by sulfate adenylyltransferase subunit 1: EXU85_18190; sulfate adenylyltransferase subunit 2: cysD (EXU85_18185).
  L-Asparagine <=> L-Aspartate. ATP + L-Aspartate + L-Glutamine + H2O <=> AMP + Diphosphate + L-Asparagine + L-Glutamate (R00578, EC 6.3.5.4). Catalysed by asparagine synthase (glutamine-hydrolysing): EXU85_03355, EXU85_28930.
  N-Acetylornithine <=> L-Ornithine. N-Acetylornithine + H2O <=> Acetate + L-Ornithine (R00669, EC 3.5.1.16). Catalysed by acetylornithine deacetylase: EXU85_06260.
  Ethanol <=> Acetaldehyde. Ethanol + NADP+ <=> Acetaldehyde + NADPH + H+ (R00746, EC 1.1.1.2). Catalysed by alcohol dehydrogenase (NADP+): EXU85_18685.
  5-Phosphoribosylamine <=> 5-Phospho-alpha-D-ribose 1-diphosphate. 5-Phosphoribosylamine + Diphosphate + L-Glutamate <=> L-Glutamine + 5-Phospho-alpha-D-ribose 1-diphosphate + H2O (R01072, EC 2.4.2.14). Catalysed by amidophosphoribosyltransferase: EXU85_31525.
  L-Leucine <=> 4-Methyl-2-oxopentanoate. L-Leucine + 2-Oxoglutarate <=> 4-Methyl-2-oxopentanoate + L-Glutamate (R01090, EC 2.6.1.42). Catalysed by branched-chain amino acid aminotransferase: EXU85_15250.
  Butanoyl-CoA <=> Crotonoyl-CoA. Butanoyl-CoA + FAD <=> FADH2 + Crotonoyl-CoA (R01175, EC 1.3.8.7). Catalysed by acyl-CoA dehydrogenase: EXU85_11830.
  alpha-D-Glucose <=> beta-D-Glucose (R01602, EC 5.1.3.3). Catalysed by aldose 1-epimerase: EXU85_19395, EXU85_21230, EXU85_22430.
  beta-D-Glucose <=> beta-D-Glucose 6-phosphate. ATP + beta-D-Glucose <=> ADP + beta-D-Glucose 6-phosphate (R01600, EC 2.7.1.2). Catalysed by glucokinase: EXU85_00125, EXU85_08220, EXU85_13850, EXU85_21310.
  alpha-D-Glucose <=> alpha-D-Glucose 6-phosphate. ATP + alpha-D-Glucose <=> ADP + alpha-D-Glucose 6-phosphate (R01786, EC 2.7.1.2). Catalysed by glucokinase: EXU85_00125, EXU85_08220, EXU85_13850, EXU85_21310.
  (S)-3-Hydroxybutanoyl-CoA <=> Acetoacetyl-CoA. (S)-3-Hydroxybutanoyl-CoA + NAD+ <=> Acetoacetyl-CoA + NADH + H+ (R01975, EC 1.1.1.35). Catalysed by 3-hydroxyacyl-CoA dehydrogenase / enoyl-CoA hydratase / 3-hydroxybutyryl-CoA epimerase: EXU85_32200.
  N-Acetylornithine <=> N-Acetyl-L-glutamate 5-semialdehyde. N-Acetylornithine + 2-Oxoglutarate <=> N-Acetyl-L-glutamate 5-semialdehyde + L-Glutamate (R02283, EC 2.6.1.11). Catalysed by acetylornithine/N-succinyldiaminopimelate aminotransferase: EXU85_10025.
  Bilirubin beta-diglucuronide <=> D-Urobilinogen. Bilirubin beta-diglucuronide + 2 H2O + 3 Reduced acceptor <=> D-Urobilinogen + 2 D-Glucuronate + 3 Acceptor (R04979, EC 3.2.1.31). Catalysed by beta-glucuronidase: EXU85_34135.
  Prunasin <=> Mandelonitrile. Prunasin + H2O <=> Mandelonitrile + D-Glucose (R02558, EC 3.2.1.21). Catalysed by beta-glucosidase: EXU85_13320, EXU85_21075; beta-glucosidase: EXU85_14895.
  Tropine <=> Tropinone. Tropine + NADP+ <=> Tropinone + NADPH + H+ (R02832, EC 1.1.1.206). Catalysed by tropinone reductase I: EXU85_01825.
  (R,R)-Butane-2,3-diol <=> (R)-Acetoin. (R,R)-Butane-2,3-diol + NAD+ <=> (R)-Acetoin + NADH + H+ (R02946, EC 1.1.1.4). Catalysed by (R,R)-butanediol dehydrogenase / meso-butanediol dehydrogenase / diacetyl reductase: EXU85_26205.
  Prunasin <=> Amygdalin. Prunasin + D-Glucose <=> Amygdalin + H2O (R02985, EC 3.2.1.21). Catalysed by beta-glucosidase: EXU85_13320, EXU85_21075; beta-glucosidase: EXU85_14895.
  (S)-3-Hydroxybutanoyl-CoA <=> Crotonoyl-CoA. (S)-3-Hydroxybutanoyl-CoA <=> Crotonoyl-CoA + H2O (R03026, EC 4.2.1.17). Catalysed by 3-hydroxyacyl-CoA dehydrogenase / enoyl-CoA hydratase / 3-hydroxybutyryl-CoA epimerase: EXU85_32200.
  (S)-2-Methylbutanoyl-CoA <=> 2-Methylbut-2-enoyl-CoA. (S)-2-Methylbutanoyl-CoA + Acceptor <=> 2-Methylbut-2-enoyl-CoA + Reduced acceptor (R03172, EC 1.3.8.7). Catalysed by acyl-CoA dehydrogenase: EXU85_11830.
  (S,S)-Butane-2,3-diol <=> (S)-Acetoin. (S,S)-Butane-2,3-diol + NAD+ <=> (S)-Acetoin + NADH + H+ (R03707, EC 1.1.1.76). Catalysed by meso-butanediol dehydrogenase / (S,S)-butanediol dehydrogenase / diacetyl reductase: EXU85_21920.
  5-Phosphoribosylamine <=> 5'-Phosphoribosylglycinamide. ATP + 5-Phosphoribosylamine + Glycine <=> ADP + Orthophosphate + 5'-Phosphoribosylglycinamide (R04144, EC 6.3.4.13). Catalysed by phosphoribosylamine---glycine ligase: purD (EXU85_31555).
  5'-Phosphoribosylglycinamide <=> 5'-Phosphoribosyl-N-formylglycinamide. 10-Formyltetrahydrofolate + 5'-Phosphoribosylglycinamide <=> Tetrahydrofolate + 5'-Phosphoribosyl-N-formylglycinamide (R04325, EC 2.1.2.2). Catalysed by phosphoribosylglycinamide formyltransferase 1: purN (EXU85_32250).
  5'-Phosphoribosyl-N-formylglycinamide <=> 2-(Formamido)-N1-(5'-phosphoribosyl)acetamidine. ATP + 5'-Phosphoribosyl-N-formylglycinamide + L-Glutamine + H2O <=> ADP + Orthophosphate + 2-(Formamido)-N1-(5'-phosphoribosyl)acetamidine + L-Glutamate (R04463, EC 6.3.5.3). Catalysed by phosphoribosylformylglycinamidine synthase subunit PurS: purS (EXU85_09560); phosphoribosylformylglycinamidine synthase subunit PurQ / glutaminase: purQ; phosphoribosylformylglycinamidine synthase subunit PurL: purL (EXU85_16225).
  2-(Formamido)-N1-(5'-phosphoribosyl)acetamidine <=> Aminoimidazole ribotide. ATP + 2-(Formamido)-N1-(5'-phosphoribosyl)acetamidine <=> ADP + Orthophosphate + Aminoimidazole ribotide (R04208, EC 6.3.3.1). Catalysed by phosphoribosylformylglycinamidine cyclo-ligase: EXU85_31365.
  Aminoimidazole ribotide <=> 5-Carboxyamino-1-(5-phospho-D-ribosyl)imidazole. ATP + Aminoimidazole ribotide + HCO3- <=> ADP + Orthophosphate + 5-Carboxyamino-1-(5-phospho-D-ribosyl)imidazole (R07404, EC 6.3.4.18). Catalysed by 5-(carboxyamino)imidazole ribonucleotide synthase: EXU85_10270.
  5-Carboxyamino-1-(5-phospho-D-ribosyl)imidazole <=> 1-(5-Phospho-D-ribosyl)-5-amino-4-imidazolecarboxylate (R07405, EC 5.4.99.18). Catalysed by 5-(carboxyamino)imidazole ribonucleotide mutase: purE (EXU85_31385).
  1-(5-Phospho-D-ribosyl)-5-amino-4-imidazolecarboxylate <=> 1-(5'-Phosphoribosyl)-5-amino-4-(N-succinocarboxamide)-imidazole. ATP + 1-(5-Phospho-D-ribosyl)-5-amino-4-imidazolecarboxylate + L-Aspartate <=> ADP + Orthophosphate + 1-(5'-Phosphoribosyl)-5-amino-4-(N-succinocarboxamide)-imidazole (R04591, EC 6.3.2.6). Catalysed by phosphoribosylaminoimidazole-succinocarboxamide synthase: EXU85_13405.
  1-(5'-Phosphoribosyl)-5-amino-4-(N-succinocarboxamide)-imidazole <=> 1-(5'-Phosphoribosyl)-5-amino-4-imidazolecarboxamide. 1-(5'-Phosphoribosyl)-5-amino-4-(N-succinocarboxamide)-imidazole <=> Fumarate + 1-(5'-Phosphoribosyl)-5-amino-4-imidazolecarboxamide (R04559, EC 4.3.2.2). Catalysed by adenylosuccinate lyase: purB (EXU85_31615).
  1-(5'-Phosphoribosyl)-5-amino-4-imidazolecarboxamide <=> 1-(5'-Phosphoribosyl)-5-formamido-4-imidazolecarboxamide. 10-Formyltetrahydrofolate + 1-(5'-Phosphoribosyl)-5-amino-4-imidazolecarboxamide <=> Tetrahydrofolate + 1-(5'-Phosphoribosyl)-5-formamido-4-imidazolecarboxamide (R04560, EC 2.1.2.3). Catalysed by phosphoribosylaminoimidazolecarboxamide formyltransferase / IMP cyclohydrolase: purH.
  (2S,3S)-3-Hydroxy-2-methylbutanoyl-CoA <=> 2-Methylacetoacetyl-CoA. (2S,3S)-3-Hydroxy-2-methylbutanoyl-CoA + NAD+ <=> 2-Methylacetoacetyl-CoA + NADH + H+ (R04203, EC 1.1.1.35). Catalysed by 3-hydroxyacyl-CoA dehydrogenase / enoyl-CoA hydratase / 3-hydroxybutyryl-CoA epimerase: EXU85_32200.
  (2S,3S)-3-Hydroxy-2-methylbutanoyl-CoA <=> 2-Methylbut-2-enoyl-CoA. (2S,3S)-3-Hydroxy-2-methylbutanoyl-CoA <=> 2-Methylbut-2-enoyl-CoA + H2O (R04204, EC 4.2.1.17). Catalysed by 3-hydroxyacyl-CoA dehydrogenase / enoyl-CoA hydratase / 3-hydroxybutyryl-CoA epimerase: EXU85_32200.
  2-Octaprenyl-6-methoxy-1,4-benzoquinone <=> 2-Octaprenyl-3-methyl-6-methoxy-1,4-benzoquinone. 2-Octaprenyl-6-methoxy-1,4-benzoquinone + S-Adenosyl-L-methionine <=> 2-Octaprenyl-3-methyl-6-methoxy-1,4-benzoquinone + S-Adenosyl-L-homocysteine (R04990). Catalysed by demethylmenaquinone methyltransferase / 2-methoxy-6-polyprenyl-1,4-benzoquinol methylase: ubiE.
  Lathosterol <=> 7-Dehydrocholesterol. Lathosterol + 2 Ferrocytochrome b5 + Oxygen + 2 H+ <=> 7-Dehydrocholesterol + 2 Ferricytochrome b5 + 2 H2O (R07215, EC 1.14.19.20). Catalysed by Delta7-sterol 5-desaturase: EXU85_09615.
  meso-2,3-Butanediol <=> (S)-Acetoin. meso-2,3-Butanediol + NAD+ <=> (S)-Acetoin + NADH + H+ (R10504, EC 1.1.1.-). Catalysed by (R,R)-butanediol dehydrogenase / meso-butanediol dehydrogenase / diacetyl reductase: EXU85_26205.
  meso-2,3-Butanediol <=> (R)-Acetoin. meso-2,3-Butanediol + NAD+ <=> (R)-Acetoin + NADH + H+ (R10505, EC 1.1.1.-). Catalysed by meso-butanediol dehydrogenase / (S,S)-butanediol dehydrogenase / diacetyl reductase: EXU85_21920.
  UDP-glucose <=> D-Glucose 1-phosphate. UTP + D-Glucose 1-phosphate <=> Diphosphate + UDP-glucose (R00289, EC 2.7.7.9). Catalysed by UTP--glucose-1-phosphate uridylyltransferase: galU (EXU85_05950), EXU85_21675.
  UDP-glucose <=> Amylose. UDP-glucose + Amylose <=> UDP + Amylose (R00292, EC 2.4.1.11). Catalysed by glycogen synthase: EXU85_01430.
  D-Fructose <=> D-Fructose 6-phosphate. ATP + D-Fructose <=> ADP + D-Fructose 6-phosphate (R00760, EC 2.7.1.4). Catalysed by fructokinase: EXU85_07980, EXU85_10515, EXU85_12530, EXU85_23095, EXU85_30195.
  Sucrose <=> D-Fructose. Sucrose + H2O <=> D-Fructose + D-Glucose (R00801, EC 3.2.1.20). Catalysed by alpha-glucosidase: EXU85_21495.
  UDP-glucose <=> alpha,alpha'-Trehalose 6-phosphate. UDP-glucose + alpha-D-Glucose 6-phosphate <=> UDP + alpha,alpha'-Trehalose 6-phosphate (R02737, EC 2.4.1.15). Catalysed by trehalose 6-phosphate synthase/phosphatase: EXU85_23415.
  alpha,alpha'-Trehalose 6-phosphate <=> alpha,alpha-Trehalose. alpha,alpha'-Trehalose 6-phosphate + H2O <=> alpha,alpha-Trehalose + Orthophosphate (R02778, EC 3.1.3.12). Catalysed by trehalose 6-phosphate synthase/phosphatase: EXU85_23415.
  Prephytoene diphosphate <=> all-trans-Phytoene + Diphosphate (R07270, EC 2.5.1.32). Catalysed by 15-cis-phytoene synthase: EXU85_31580.
  Episterol + 2 Ferrocytochrome b5 + Oxygen + 2 H+ <=> 5,7,24(28)-Ergostatrienol + 2 Ferricytochrome b5 + 2 H2O (R07505). Catalysed by Delta7-sterol 5-desaturase: EXU85_09615.
  Enzyme N6-(dihydrolipoyl)lysine + NAD+ <=> Enzyme N6-(lipoyl)lysine + NADH + H+ (R07618, EC 1.8.1.4). Catalysed by dihydrolipoyl dehydrogenase: lpdA.

## Other genes on the map
  plsX (EXU85_33970): phosphate acyltransferase PlsX [K03621; EC 2.3.1.274]
  EXU85_13860: carbon-nitrogen hydrolase [K12251; EC 3.5.1.53]
  EXU85_03415: RNA-binding protein [K21162]
  EXU85_17765: RNA-binding protein [K21162]

## Modules complete in this genome
  Lysine biosynthesis, DAP aminotransferase pathway, aspartate => lysine (M00527)
  Valine/isoleucine biosynthesis, pyruvate => valine / 2-oxobutanoate => isoleucine (M00019)
  Cysteine biosynthesis, serine => cysteine (M00021)
  Tryptophan biosynthesis, chorismate => tryptophan (M00023)
  Histidine biosynthesis, PRPP => histidine (M00026)
  Threonine biosynthesis, aspartate => homoserine => threonine (M00018)
  Heme biosynthesis, plants and bacteria, glutamate => heme (M00121)
  Lycopene biosynthesis, geranylgeranyl-PP => lycopene (M00097)
  Leucine biosynthesis, 2-oxoisovalerate => 2-oxoisocaproate (M00432)
  dTDP-L-Rha biosynthesis, Glc-1P => dTDP-L-Rha (M00793)
  Zeaxanthin biosynthesis, lycopene => beta-carotene => zeaxanthin (M01045)
